# Tyrosine metabolism - Clostridium kluyveri NBRC 12016
KEGG pathway ckr00350
Organism: Clostridium kluyveri NBRC 12016 (Prokaryotes > Bacteria > Clostridia > Clostridium)
The steps and any description are KEGG's general ones. This genome's genes are matched to them by orthology.
Class: Metabolism > Amino acid metabolism

[Reactions]
* L-Tyrosine <=> 3-(4-Hydroxyphenyl)pyruvate. L-Tyrosine + 2-Oxoglutarate <=> 3-(4-Hydroxyphenyl)pyruvate + L-Glutamate (R00734, EC 2.6.1.1, 2.6.1.9). Catalysed by aspartate aminotransferase: CKR_1346, CKR_1460; histidinol-phosphate aminotransferase: CKR_1192; aspartate aminotransferase: CKR_0802.
* 3,4-Dihydroxyphenylethyleneglycol <=> 3,4-Dihydroxymandelaldehyde. 3,4-Dihydroxyphenylethyleneglycol + NAD+ <=> 3,4-Dihydroxymandelaldehyde + NADH + H+ (R04880, EC 1.1.1.1). Catalysed by acetaldehyde dehydrogenase / alcohol dehydrogenase: CKR_1499, CKR_0980; alcohol dehydrogenase: CKR_0970, CKR_3030, CKR_2631, CKR_2650, CKR_2624.
